pentose phosphate pathway (non-oxidative branch) in an organism or community that the file does not name
Subsystem of Mada85 (Talon-Jost/SynCom), a genome-scale metabolic model of an organism or community that the file does not name. It holds 14 reactions and 3 genes.

reaction | equation | compartment | EC | gene rule | PMID
Ribulose Phosphate 3 Epimerase | L-ribulose-5-phosphate <-> L-Xylulose 5-phosphate | cytosol | 5.1.3.1 | gnl_DSMZ_unitig_0_quiver_consensus_1819309_1818737 | -
D-ribose-5-phosphate aldose-ketose-isomerase | ribose-5-phosphate <-> D-Ribulose5-phosphate | cytosol | 5.3.1.6 | - | -
D-Ribulose-5-phosphate 3-epimerase | D-Ribulose5-phosphate <-> D-Xylulose5-phosphate | cytosol | 5.1.3.1 | gnl_DSMZ_unitig_0_quiver_consensus_1819309_1818737 | -
D-Fructose 6-phosphate:D-glyceraldehyde-3-phosphate glycolaldehyde transferase | D-fructose-6-phosphate + Glyceraldehyde3-phosphate <-> D-Xylulose5-phosphate + D-Erythrose4-phosphate | cytosol | 2.2.1.1 | gnl_DSMZ_unitig_0_quiver_consensus_1717538_1719547 | -
Sedoheptulose-7-phosphate:D-glyceraldehyde-3-phosphate glycolaldehyde transferase | Glyceraldehyde3-phosphate + Sedoheptulose7-phosphate <-> ribose-5-phosphate + D-Xylulose5-phosphate | cytosol | 2.2.1.1 | gnl_DSMZ_unitig_0_quiver_consensus_1717538_1719547 | -
sedoheptulose-7-phosphate:D-glyceraldehyde-3-phosphate glycolaldehydetransferase | ribose-5-phosphate + Aminofructose 6-phosphate <-> Sedoheptulose7-phosphate + Iminoerythrose 4-phosphate | cytosol | 2.2.1.1 | gnl_DSMZ_unitig_0_quiver_consensus_1717538_1719547 | -
sedoheptulose-7-phosphate:D-glyceraldehyde-3-phosphate glyceronetransferase | Glyceraldehyde3-phosphate + Sedoheptulose7-phosphate <-> D-fructose-6-phosphate + D-Erythrose4-phosphate | cytosol | 2.2.1.2 | gnl_DSMZ_unitig_0_quiver_consensus_1719607_1720692 | -
beta-D-Fructose 6-phosphate:D-glyceraldehyde-3-phosphate glycolaldehyde transferase | Glyceraldehyde3-phosphate + 6-O-phosphonato-beta-D-fructofuranose <-> D-Xylulose5-phosphate + D-Erythrose4-phosphate | cytosol | 2.2.1.1 | gnl_DSMZ_unitig_0_quiver_consensus_1717538_1719547 | -
D-xylulose-5-phosphate:thiamin diphosphate glycolaldehydetransferase | TPP + D-Xylulose5-phosphate <-> Glyceraldehyde3-phosphate + 2-(1,2-Dihydroxyethyl)-TPP | cytosol | 2.2.1.1 | gnl_DSMZ_unitig_0_quiver_consensus_1717538_1719547 | -
Sedoheptulose-7-phosphate:D-glyceraldehyde-3-phosphate glycolaldehyde transferase | Glyceraldehyde3-phosphate + Sedoheptulose7-phosphate <-> D-Xylulose5-phosphate + alpha-D-Ribose 5-phosphate | cytosol | 2.2.1.1 | gnl_DSMZ_unitig_0_quiver_consensus_1717538_1719547 | -
D-ribose-5-phosphate aldose-ketose-isomerase | alpha-D-Ribose 5-phosphate <-> D-Ribulose5-phosphate | cytosol | 5.3.1.6 | - | -
sedoheptulose-7-phosphate:D-glyceraldehyde-3-phosphate glycolaldehydetransferase | Aminofructose 6-phosphate + alpha-D-Ribose 5-phosphate <-> Sedoheptulose7-phosphate + Iminoerythrose 4-phosphate | cytosol | 2.2.1.1 | gnl_DSMZ_unitig_0_quiver_consensus_1717538_1719547 | -
D-Sedoheptulose-7-phosphate:thiamin diphosphate glycolaldehydetransferase | TPP + Sedoheptulose7-phosphate <-> ribose-5-phosphate + 2-(1,2-Dihydroxyethyl)-TPP | cytosol | 2.2.1.1 | gnl_DSMZ_unitig_0_quiver_consensus_1717538_1719547 | -
D-Sedoheptulose-7-phosphate:thiamin diphosphate glycolaldehydetransferase | TPP + Sedoheptulose7-phosphate <-> 2-(1,2-Dihydroxyethyl)-TPP + alpha-D-Ribose 5-phosphate | cytosol | 2.2.1.1 | gnl_DSMZ_unitig_0_quiver_consensus_1717538_1719547 | -

Genes: gnl_DSMZ_unitig_0_quiver_consensus_1717538_1719547, gnl_DSMZ_unitig_0_quiver_consensus_1819309_1818737, gnl_DSMZ_unitig_0_quiver_consensus_1719607_1720692